Energy Metabolism in an organism or community that the file does not name
Subsystem of SRR9205581.asm1 (Gibbons-Lab/2021_microbiome_course_data), a genome-scale metabolic model of an organism or community that the file does not name. It holds 3 reactions and 9 genes.
The model file names no subsystems; reactions are grouped by the subsystem or pathway that their identifiers have in BiGG, VMH, KEGG or MetaCyc, so a group may be only a fragment of its pathway.

reaction | equation | compartment | EC | gene rule | PMID
CYOO2pp: Cytochrome-c oxidase (2 protons translocated) periplasm | 2 Ferrocytochrome C [cytosol] + 4 H+ [cytosol] + 0.5 O2 [cytosol] → 2 Ferricytochrome c [cytosol] + H2O [cytosol] + 2 H+ [periplasm] | several | 1.9.3.1 | - | -
CYTMQOR3pp: Menaquinone cytochrome oxidoreductase (periplasmic) 3 proton translocated / 2e- | 2 Ferricytochrome c [cytosol] + H+ [cytosol] + Menaquinol 8 [cytosol] → 2 Ferrocytochrome C [cytosol] + 3 H+ [periplasm] + Menaquinone 8 [cytosol] | several | - | k141_39_114 and k141_3_74 and k141_3_75 | -
HYD2: Hydrogenase (menaquinone8: 2 protons) | Hydrogen [cytosol] + 2 H+ [cytosol] + Menaquinone 8 [cytosol] → 2 H+ [extracellular space] + Menaquinol 8 [cytosol] | several | - | k141_37_15 and k141_37_16 and k141_46_18 and k141_46_19 and k141_46_20 and k141_46_21 | -